Oxidative Phosphorylation in Thermodesulfobium narugense DSM 14796
Subsystem of KBase model GCF_000212395.1, a genome-scale metabolic model of Thermodesulfobium narugense DSM 14796. It holds 10 reactions and 14 genes.
The model file names no subsystems; reactions are grouped by the subsystem or pathway that their identifiers have in BiGG, VMH, KEGG or MetaCyc, so a group may be only a fragment of its pathway.

1. hydrogenase (ubiquinone-8: 2 protons) (rxn10118_c0), EC 1.18.99.1
   2 H+ [cytosol] + H2 [cytosol] + Ubiquinone-8 [cytosol] -> 2 H+ [extracellular space] + Ubiquinol-8 [cytosol]
   Genes: THENA_RS01725 or THENA_RS07820

2. succinate dehyrdogenase (rxn10126_c0)
   FADH2 + Ubiquinone-8 -> FAD + H+ + Ubiquinol-8  (cytosol)
   Genes: THENA_RS00975 and THENA_RS00970

3. quinone reductase (rxn08976_c0), EC 1.6.5.2, 1.6.5.3
   NADH + H+ + 2-Demethylmenaquinone 8 -> NAD + 2-Demethylmenaquinol 8  (cytosol)
   Genes: THENA_RS03800

4. formate dehydrogenase (quinone-8: 2 protons) (rxn10114_c0), EC 1.2.2.1
   Formate [cytosol] + 3 H+ [cytosol] + Ubiquinone-8 [cytosol] -> CO2 [cytosol] + 2 H+ [extracellular space] + Ubiquinol-8 [cytosol]
   Genes: THENA_RS05845 and THENA_RS05870 and THENA_RS05860 and THENA_RS05840 and THENA_RS05865

5. Nitrate reductase (Ubiquinol-8) (rxn10120_c0), EC 1.7.99.4
   2 H+ [cytosol] + Nitrate [cytosol] + Ubiquinol-8 [cytosol] -> H2O [cytosol] + 2 H+ [extracellular space] + Nitrite [cytosol] + Ubiquinone-8 [cytosol]
   Genes: THENA_RS00475 and THENA_RS00470 and THENA_RS00490

6. Nitrate reductase (Menaquinol-8) (rxn10121_c0)
   2 H+ [cytosol] + Nitrate [cytosol] + Menaquinol 8 [cytosol] <-> H2O [cytosol] + 2 H+ [extracellular space] + Nitrite [cytosol] + Menaquinone 8 [cytosol]
   Genes: THENA_RS00475 and THENA_RS00470 and THENA_RS00490

7. NADH dehydrogenase (menaquinone-8 & 0 protons) (rxn08971_c0), EC 1.6.5.3
   NADH + H+ + Menaquinone 8 -> NAD + Menaquinol 8  (cytosol)
   Genes: THENA_RS03800

8. cytochrome oxidase bd (menaquinol-8: 2 protons) (rxn10806_c0)
   0.5 O2 [cytosol] + 2 H+ [cytosol] + Menaquinol 8 [cytosol] -> H2O [cytosol] + 2 H+ [extracellular space] + Menaquinone 8 [cytosol]
   Genes: THENA_RS07820 or THENA_RS07815

9. Hydrogenase (menaquinone8: 2 protons) (rxn10119_c0), EC 1.18.99.1
   2 H+ [cytosol] + H2 [cytosol] + Menaquinone 8 [cytosol] -> 2 H+ [extracellular space] + Menaquinol 8 [cytosol]
   Genes: THENA_RS01725

10. Hydrogenase (Demethylmenaquinone-8: 2 protons) (rxn10117_c0), EC 1.18.99.1
   2 H+ [cytosol] + H2 [cytosol] + 2-Demethylmenaquinone 8 [cytosol] -> 2 H+ [extracellular space] + 2-Demethylmenaquinol 8 [cytosol]
   Genes: THENA_RS01725